Thiamine metabolism in Escherichia coli O08
Subsystem of AGORA2 Escherichia coli O08, a genome-scale metabolic model of Escherichia coli O08, version 2.01. It holds 15 reactions and 22 genes.

reaction | equation | compartment | EC | gene rule | PMID
4-amino-5-hydroxymethyl-2-methylpyrimidine synthetase | 5-amino-1-(5-phospho-D-ribosyl)imidazole + H2O → 4-Amino-5-hydroxymethyl-2-methylpyrimidine + glycolaldehyde + 0.5 O2 + phosphate | cytosol | - | C202_RS04670 | -
hydroxymethylpyrimidine kinase (ATP) | 4-Amino-5-hydroxymethyl-2-methylpyrimidine + ATP → 4-Amino-2-methyl-5-phosphomethylpyrimidine + ADP + H+ | cytosol | 2.7.1.49 | C202_RS14005 | -
phosphomethylpyrimidine kinase | 4-Amino-2-methyl-5-phosphomethylpyrimidine + ATP → 2-Methyl-4-amino-5-hydroxymethylpyrimidine diphosphate + ADP | cytosol | 2.7.4.7 | 1227814.3.2076_18.peg | -
thiamine-phosphate diphosphorylase | 2-Methyl-4-amino-5-hydroxymethylpyrimidine diphosphate + 4-Methyl-5-(2-phosphoethyl)-thiazole + H+ → Diphosphate + Thiamin monophosphate | cytosol | 2.5.1.3 | C202_RS04675 | -
Thiamin Phosphatase | H2O + Thiamin monophosphate → phosphate + Thiamin | cytosol | 3.1.3.1, 3.1.3.100, 3.1.3.2 | - | -
thiamine kinase | ATP + Thiamin → ADP + H+ + Thiamin monophosphate | cytosol | 2.7.1.89 | WP_001116550.1 or C202_RS18830 | -
thiamine-phosphate kinase | ATP + Thiamin monophosphate → ADP + Thiamine diphosphate | cytosol | 2.7.4.16 | C202_RS22065 or WP_000742107.1 | -
Thiamine-phosphate diphosphorylase | 2-Methyl-4-amino-5-hydroxymethylpyrimidine diphosphate + 4-Methyl-5-[2-(phosphonooxy)ethyl]-1,3-thiazole-2-carboxylate + 2 H+ ⇌ CO2 + Diphosphate + Thiamin monophosphate | cytosol | - | 1227814.3.4000_5.peg | -
thiaminase | H2O + Thiamin → 4-Amino-5-hydroxymethyl-2-methylpyrimidine + 4-Methyl-5-(2-hydroxyethyl)-thiazole + H+ | cytosol | 3.5.99.2 | WP_001237072.1 or C202_RS20865 or WP_000766897.1 | -
hydroxyethylthiazole kinase | 4-Methyl-5-(2-hydroxyethyl)-thiazole + ATP → 4-Methyl-5-(2-phosphoethyl)-thiazole + ADP + H+ | cytosol | 2.7.1.50 | WP_001195605.1 or C202_RS14000 | -
4-amino-2-methyl-5-phosphomethylpyrimidine synthetase | 5-amino-1-(5-phospho-D-ribosyl)imidazole + H2O + NAD+ → 4-Amino-2-methyl-5-phosphomethylpyrimidine + 2 Formate + 3 H+ + NADH | cytosol | - | - | -
4-amino-2-methyl-5-phosphomethylpyrimidine synthetase | 5-amino-1-(5-phospho-D-ribosyl)imidazole + S-Adenosyl-L-methionine → 4-Amino-2-methyl-5-phosphomethylpyrimidine + carbon monoxide + 5-Deoxyadenosine + Formate + 2 H+ + L-methionine | cytosol | - | 1227814.3.4001_16.peg | -
tRNA uracil 4-sulfurtransferase | Adenylyl-[ThiS protein] + S-sulfanylcysteine-[IscS protein] + NADPH ⇌ AMP + HS-[IscS protein] + NADP+ + Thiocarboxy-[ThiS protein] | cytosol | - | 1227814.3.397_21.peg | -
Thiazole synthase | 1-deoxy-D-xylulose 5-phosphate + Iminoglycine + Thiocarboxy-[ThiS protein] ⇌ 2-[(2R,5Z)-2-Carboxy-4-methylthiazol-5(2H)-ylidene]ethyl phosphate + 2 H2O + H+ + [ThiS protein] | cytosol | - | 1227814.3.3997.peg | -
thiazole phosphate synthesis | ATP + L-cysteine + 1-deoxy-D-xylulose 5-phosphate + L-tyrosine → 4-Hydroxy-benzyl alcohol + 4-Methyl-5-(2-phosphoethyl)-thiazole + L-alanine + AMP + CO2 + H2O + H+ + Diphosphate | cytosol | - | C202_RS04695 and unknown gene and (WP_001166230.1 or C202_RS04690) and WP_000144575.1 and unknown gene and C202_RS04685 | -